AGORA2 Streptococcus agalactiae MRI Z1 218: Pentose and glucuronate interconversions
Organism: Streptococcus agalactiae MRI Z1 218
15 reactions and 20 genes.

reaction | equation | compartment | EC | gene rule | PMID
D-Arabinonate hydro-lyase | D-Arabinonate <-> 2-Dehydro-3-deoxy-D-xylonate + H2O | cytosol | - | WP_001270884.1 | -
L-arabinitol:NADP oxidoreductase | L-arabinitol + NADP+ <-> L-arabinose + H+ + NADPH | cytosol | 1.1.1.21 | SAG0166_RS0105360 | -
L-arabinose isomerase | L-arabinose <-> L-Ribulose | cytosol | 5.3.1.4 | WP_001294263.1 or SAG0166_RS0100880 or SAG0166_RS0101050 | -
ATP:D-galacturonate 1-phosphotransferase | ATP + D-Galacturonate <-> ADP + D-Galacturonate 1-phosphate | cytosol | - | udk [WP_001227823.1] | -
glucuronate isomerase (D-glucuronate) | D-glucuronate <-> D-Fructuronate | cytosol | 5.3.1.12 | SAG0166_RS0108610 or WP_000885296.1 | -
Mannonate oxidoreductase | D-Mannonate + NAD+ <-> D-Fructuronate + H+ + NADH | cytosol | 1.1.1.57 | SAG0166_RS0108620 | -
glucuronate isomerase (D-galacturonate) | D-Galacturonate <-> D-Tagaturonate | cytosol | 5.3.1.12 | WP_000885296.1 or SAG0166_RS0108610 | -
D-mannonate hydrolyase | D-Mannonate -> 2-Dehydro-3-deoxy-D-gluconate + H2O | cytosol | 4.2.1.8 | WP_000426045.1 or SAG0166_RS0108615 | -
2-dehydro-3-deoxygluconokinase | 2-Dehydro-3-deoxy-D-gluconate + ATP -> 2-Dehydro-3-deoxy-D-gluconate 6-phosphate + ADP + H+ | cytosol | 2.7.1.178, 2.7.1.45 | SAG0166_RS0108590 or SAG0166_RS0109300 | -
L-ribulose-5-phosphate 3-epimerase | L-Ribulose 5-phosphate <-> L-Xylulose 5-phosphate | cytosol | 5.1.3.22, 5.-.-.- | 1154881.3.795_38.peg | -
L-ribulose-phosphate 4-epimerase | L-Ribulose 5-phosphate <-> D-xylulose 5-phosphate(2-) | cytosol | 5.1.3.4 | WP_001129979.1 or SAG0166_RS0104225 | -
Rhamnulose-1-phosphate aldolase (xylulose-1-phosphate) | L-Xylulose 1-phosphate -> Dihydroxyacetone phosphate + glycolaldehyde | cytosol | 4.1.2.19 | SAG0166_RS0104170 | -
UDP galactose:undecaprenyl-phosphate galactose phosphotransferase | Undecaprenyl phosphate + UDP-D-galactose(2-) <-> alpha-D-Galactosyl-diphosphoundecaprenol + UMP | cytosol | - | SAG0166_RS0104970 | -
UDP-glucose 4,6-hydro-lyase (UDP-4-dehydro-6-deoxy-D-glucose-forming) | UDPglucose <-> H2O + UDP-4-dehydro-6-deoxy-D-glucose | cytosol | - | SAG0166_RS0108615 or WP_000426045.1 | -
xylose isomerase | aldehydo-D-xylose <-> D-xylulose | cytosol | 5.3.1.5 | QOR44_RS02235 [WP_000148892.1] or SAG0166_RS0102740 | -